# Biosynthesis of cofactors - Tateyamaria sp. SN3-11
KEGG pathway tate01240
Organism: Tateyamaria sp. SN3-11 (Prokaryotes > Bacteria > Alphaproteobacteria > Tateyamaria)
Projected from a reference pathway through KEGG orthologs, so not all of it need apply to this organism.
Only part of this genome's gene assignments is listed here.
Class: Pathway map

[Adenine ribonucleotide biosynthesis, IMP => ADP,ATP (module M00049, complete in this genome)]
1) IMP => N6-(1,2-Dicarboxyethyl)-AMP. Reaction R01135.
2) N6-(1,2-Dicarboxyethyl)-AMP => AMP. N6-(1,2-Dicarboxyethyl)-AMP <=> Fumarate + AMP (R01083, EC 4.3.2.2). Catalysed by adenylosuccinate lyase: purB (ACMHLQ_03790).
3) AMP => ADP. Reaction R00127 or R00333.
4) ADP => ATP. ATP + NDP <=> ADP + Nucleoside triphosphate (R00331, EC 2.7.4.6). Catalysed by nucleoside-diphosphate kinase: ndk (ACMHLQ_23370).

[Lipoic acid biosynthesis, plants and bacteria, octanoyl-ACP => dihydrolipoyl-E2/H (module M00881, complete in this genome)]
1) Octanoyl-[acp] => [Lipoyl-carrier protein E2]-N6-octanoyl-L-lysine. Reaction R12427.
2) [Lipoyl-carrier protein E2]-N6-octanoyl-L-lysine => Enzyme N6-(dihydrolipoyl)lysine. [Lipoyl-carrier protein E2]-N6-octanoyl-L-lysine + [Fe-S] cluster scaffold protein carrying a [4Fe-4S]2+ cluster + 2 S-Adenosyl-L-methionine + 2 Reduced [2Fe-2S] ferredoxin + 8 H+ <=> Enzyme N6-(dihydrolipoyl)lysine + [Fe-S] cluster scaffold protein + 2 Hydrogen sulfide + 4 Fe2+ + 2 L-Methionine + 2 5'-Deoxyadenosine + 2 Oxidized [2Fe-2S] ferredoxin (R12423, EC 2.8.1.8). Catalysed by lipoyl synthase: lipA (ACMHLQ_21720).
3) From the substrate of step 1: Octanoyl-[acp] => [Glycine cleavage system H]-N6-octanoyl-L-lysine. Reaction R12428.
4) [Glycine cleavage system H]-N6-octanoyl-L-lysine => Dihydrolipoylprotein. [Glycine cleavage system H]-N6-octanoyl-L-lysine + [Fe-S] cluster scaffold protein carrying a [4Fe-4S]2+ cluster + 2 S-Adenosyl-L-methionine + 2 Reduced [2Fe-2S] ferredoxin + 8 H+ <=> Dihydrolipoylprotein + [Fe-S] cluster scaffold protein + 2 Hydrogen sulfide + 4 Fe2+ + 2 L-Methionine + 2 5'-Deoxyadenosine + 2 Oxidized [2Fe-2S] ferredoxin (R12424, EC 2.8.1.8). Catalysed by lipoyl synthase: lipA.

[Cobalamin biosynthesis, aerobic, uroporphyrinogen III => precorrin 2 => cobyrinate a,c-diamide (module M00925, partly present)]
1) Uroporphyrinogen III => Precorrin 2. 2 S-Adenosyl-L-methionine + Uroporphyrinogen III <=> 2 S-Adenosyl-L-homocysteine + Precorrin 2 (R03194, EC 2.1.1.107). Catalysed by uroporphyrin-III C-methyltransferase / precorrin-2 dehydrogenase / sirohydrochlorin ferrochelatase: cysG (ACMHLQ_02610), cysG (ACMHLQ_16795); uroporphyrin-III C-methyltransferase: cobA (ACMHLQ_06050).
2) Precorrin 2 => Precorrin 3A. Reaction R03948.
3) Precorrin 3A => Precorrin 3B. Precorrin 3A + Oxygen + NADH + H+ <=> Precorrin 3B + NAD+ + H2O (R05217, EC 1.14.13.83). Catalysed by precorrin-3B synthase: cobG (ACMHLQ_06005).
4) Precorrin 3B => Precorrin 4. S-Adenosyl-L-methionine + Precorrin 3B <=> S-Adenosyl-L-homocysteine + Precorrin 4 (R05180, EC 2.1.1.131). Catalysed by precorrin-3B C17-methyltransferase / cobalt-factor III methyltransferase: cobJ (ACMHLQ_06020).
5) Precorrin 4 => Precorrin 5. S-Adenosyl-L-methionine + Precorrin 4 <=> S-Adenosyl-L-homocysteine + Precorrin 5 (R05181, EC 2.1.1.133). Catalysed by precorrin-4/cobalt-precorrin-4 C11-methyltransferase: cobM (ACMHLQ_06040).
6) Precorrin 5 => Precorrin 6X. Precorrin 6X + Acetate + S-Adenosyl-L-homocysteine <=> Precorrin 5 + S-Adenosyl-L-methionine + H2O (R05219, EC 2.1.1.152). Catalysed by precorrin-6A synthase: cobF (ACMHLQ_06060).
7) Precorrin 6X => Precorrin 6Y. Reaction R05150.
8) Precorrin 6Y => Precorrin 8X. 2 S-Adenosyl-L-methionine + Precorrin 6Y <=> 2 S-Adenosyl-L-homocysteine + Precorrin 8X + CO2 (R05149, EC 2.1.1.132). Catalysed by precorrin-6B C5,15-methyltransferase / cobalt-precorrin-6B C5,C15-methyltransferase: cbiE (ACMHLQ_06030).
9) Precorrin 8X => Hydrogenobyrinate. Reaction R05177.
10) Hydrogenobyrinate => Hydrogenobyrinate a,c diamide. Reaction R05224.
11) Hydrogenobyrinate a,c diamide => Cob(II)yrinate a,c diamide. Hydrogenobyrinate a,c diamide + Cobalt ion + ATP + H2O <=> Cob(II)yrinate a,c diamide + Orthophosphate + ADP + H+ (R05227, EC 6.6.1.2). Catalysed by cobaltochelatase CobT: cobT (ACMHLQ_20405).

[Heme biosynthesis, animals and fungi, glycine => heme (module M00868, partly present)]
1) Glycine => 5-Aminolevulinate. Succinyl-CoA + Glycine <=> 5-Aminolevulinate + CoA + CO2 (R00830, EC 2.3.1.37). Catalysed by 5-aminolevulinate synthase: hemA (ACMHLQ_00590), hemA (ACMHLQ_02400), hemA (ACMHLQ_08755).
2) 5-Aminolevulinate => Porphobilinogen. 2 5-Aminolevulinate <=> Porphobilinogen + 2 H2O (R00036, EC 4.2.1.24). Catalysed by porphobilinogen synthase: hemB (ACMHLQ_21855).
3) Porphobilinogen => Hydroxymethylbilane. Reaction R00084.
4) Hydroxymethylbilane => Uroporphyrinogen III. Reaction R03165.
5) Uroporphyrinogen III => Coproporphyrinogen III. Uroporphyrinogen III <=> Coproporphyrinogen III + 4 CO2 (R03197, EC 4.1.1.37). Catalysed by uroporphyrinogen decarboxylase: hemE (ACMHLQ_15010).
6) Coproporphyrinogen III => Protoporphyrinogen IX. Coproporphyrinogen III + Oxygen <=> Protoporphyrinogen IX + 2 CO2 + 2 H2O (R03220, EC 1.3.3.3). Catalysed by coproporphyrinogen III oxidase: hemF (ACMHLQ_14935).
7) Protoporphyrinogen IX => Protoporphyrin. Reaction R03222.
8) Protoporphyrin => Heme. Reaction R00310.

[Pyrimidine ribonucleotide biosynthesis, UMP => UDP/UTP,CDP/CTP (module M00052, partly present)]
1) UMP <=> UDP. ATP + UMP <=> ADP + UDP (R00158, EC 2.7.4.22). Catalysed by uridylate kinase: pyrH (ACMHLQ_23620).
2) UDP <=> UTP. ATP + UDP <=> ADP + UTP (R00156, EC 2.7.4.6). Catalysed by nucleoside-diphosphate kinase: ndk.
3) UTP => CTP. Reaction R00571 or R00573.
4) CTP <=> CDP. ATP + CDP <=> ADP + CTP (R00570, EC 2.7.4.6). Catalysed by nucleoside-diphosphate kinase: ndk.

[C1-unit interconversion, prokaryotes (module M00140, partly present)]
1) Tetrahydrofolate => 5,10-Methylenetetrahydrofolate. 5,10-Methylenetetrahydrofolate + Glycine + H2O <=> Tetrahydrofolate + L-Serine (R00945, EC 2.1.2.1). Catalysed by glycine hydroxymethyltransferase: glyA (ACMHLQ_17785).
2) 5,10-Methylenetetrahydrofolate <=> 5,10-Methenyltetrahydrofolate. 5,10-Methylenetetrahydrofolate + NADP+ <=> 5,10-Methenyltetrahydrofolate + NADPH (R01220, EC 1.5.1.5). Catalysed by methylenetetrahydrofolate dehydrogenase (NADP+) / methenyltetrahydrofolate cyclohydrolase: folD (ACMHLQ_05710).
3) 5,10-Methenyltetrahydrofolate <=> 10-Formyltetrahydrofolate. 5,10-Methenyltetrahydrofolate + H2O <=> 10-Formyltetrahydrofolate + H+ (R01655, EC 3.5.4.9). Catalysed by methylenetetrahydrofolate dehydrogenase (NADP+) / methenyltetrahydrofolate cyclohydrolase: folD.
4) 10-Formyltetrahydrofolate => Tetrahydrofolate. Reaction R00943.

[Further reactions]
- Precorrin 2 => Sirohydrochlorin. Precorrin 2 + NAD+ <=> Sirohydrochlorin + NADH + H+ (R03947, EC 1.3.1.76). Catalysed by uroporphyrin-III C-methyltransferase / precorrin-2 dehydrogenase / sirohydrochlorin ferrochelatase: cysG.
- Cobalt-factor III => Cobalt-precorrin 4. S-Adenosyl-L-methionine + Cobalt-factor III + Reduced acceptor <=> S-Adenosyl-L-homocysteine + Cobalt-precorrin 4 + Acceptor (R11580, EC 2.1.1.272). Catalysed by precorrin-3B C17-methyltransferase / cobalt-factor III methyltransferase: cobJ.
- Cobalt-precorrin 4 => Cobalt-precorrin 5A. Cobalt-precorrin 4 + S-Adenosyl-L-methionine <=> Cobalt-precorrin 5A + S-Adenosyl-L-homocysteine (R05810, EC 2.1.1.271). Catalysed by precorrin-4/cobalt-precorrin-4 C11-methyltransferase: cobM.
- Cobalt-dihydro-precorrin 6 => Cobalt-precorrin 7. Cobalt-dihydro-precorrin 6 + S-Adenosyl-L-methionine <=> Cobalt-precorrin 7 + S-Adenosyl-L-homocysteine + CO2 (R07774, EC 2.1.1.196). Catalysed by precorrin-6B C5,15-methyltransferase / cobalt-precorrin-6B C5,C15-methyltransferase: cbiE.
- Cobalt-precorrin 7 => Cobalt-precorrin 8. Cobalt-precorrin 7 + S-Adenosyl-L-methionine <=> Cobalt-precorrin 8 + S-Adenosyl-L-homocysteine (R07775, EC 2.1.1.289). Catalysed by precorrin-6B C5,15-methyltransferase / cobalt-precorrin-6B C5,C15-methyltransferase: cbiE.
- L-Glutamate => L-Glutamyl-tRNA(Glu). tRNA(Glu) + L-Glutamate + ATP <=> L-Glutamyl-tRNA(Glu) + Diphosphate + AMP (R05578, EC 6.1.1.17). Catalysed by glutamyl-tRNA synthetase: gltX (ACMHLQ_09305), gltX (ACMHLQ_21210).
- Malonyl-[acp] methyl ester => 3-Ketoglutaryl-[acp] methyl ester. Malonyl-[acp] methyl ester + Malonyl-[acyl-carrier protein] <=> 3-Ketoglutaryl-[acp] methyl ester + CO2 + Acyl-carrier protein (R10115, EC 2.3.1.179, 2.3.1.41). Catalysed by 3-oxoacyl-[acyl-carrier-protein] synthase I: fabB (ACMHLQ_18165); 3-oxoacyl-[acyl-carrier-protein] synthase II: fabF (ACMHLQ_02970).
- 3-Ketoglutaryl-[acp] methyl ester => 3-Hydroxyglutaryl-[acp] methyl ester. 3-Ketoglutaryl-[acp] methyl ester + NADPH + H+ <=> 3-Hydroxyglutaryl-[acp] methyl ester + NADP+ (R10116, EC 1.1.1.100). Catalysed by 3-oxoacyl-[acyl-carrier protein] reductase: ACMHLQ_00260.
- Glutaryl-[acp] methyl ester => 3-Ketopimeloyl-[acp] methyl ester. Glutaryl-[acp] methyl ester + Malonyl-[acyl-carrier protein] <=> 3-Ketopimeloyl-[acp] methyl ester + CO2 + Acyl-carrier protein (R10119, EC 2.3.1.179, 2.3.1.41). Catalysed by 3-oxoacyl-[acyl-carrier-protein] synthase I: fabB; 3-oxoacyl-[acyl-carrier-protein] synthase II: fabF.
- 3-Ketopimeloyl-[acp] methyl ester => 3-Hydroxypimeloyl-[acp] methyl ester. 3-Ketopimeloyl-[acp] methyl ester + NADPH + H+ <=> 3-Hydroxypimeloyl-[acp] methyl ester + NADP+ (R10120, EC 1.1.1.100). Catalysed by 3-oxoacyl-[acyl-carrier protein] reductase: ACMHLQ_00260.
- GTP => 2,5-Diamino-6-(5-phospho-D-ribosylamino)pyrimidin-4(3H)-one. GTP + 4 H2O <=> Formate + 2,5-Diamino-6-(5-phospho-D-ribosylamino)pyrimidin-4(3H)-one + 2 Orthophosphate (R00425, EC 3.5.4.25). Catalysed by GTP cyclohydrolase II: ribA (ACMHLQ_13785); 3,4-dihydroxy 2-butanone 4-phosphate synthase / GTP cyclohydrolase II: ribB (ACMHLQ_16980).
- 2,5-Diamino-6-(5-phospho-D-ribosylamino)pyrimidin-4(3H)-one => 5-Amino-6-(5'-phosphoribosylamino)uracil. 2,5-Diamino-6-(5-phospho-D-ribosylamino)pyrimidin-4(3H)-one + H2O <=> 5-Amino-6-(5'-phosphoribosylamino)uracil + Ammonia (R03459, EC 3.5.4.26). Catalysed by diaminohydroxyphosphoribosylaminopyrimidine deaminase / 5-amino-6-(5-phosphoribosylamino)uracil reductase: ribD (ACMHLQ_16950).
- 5-Amino-6-(5'-phosphoribosylamino)uracil => 5-Amino-6-(5'-phospho-D-ribitylamino)uracil. 5-Amino-6-(5'-phospho-D-ribitylamino)uracil + NADP+ <=> 5-Amino-6-(5'-phosphoribosylamino)uracil + NADPH + H+ (R03458, EC 1.1.1.193). Catalysed by diaminohydroxyphosphoribosylaminopyrimidine deaminase / 5-amino-6-(5-phosphoribosylamino)uracil reductase: ribD.
- D-Ribulose 5-phosphate => L-3,4-Dihydroxybutan-2-one 4-phosphate. D-Ribulose 5-phosphate <=> L-3,4-Dihydroxybutan-2-one 4-phosphate + Formate (R07281, EC 4.1.99.12). Catalysed by 3,4-dihydroxy 2-butanone 4-phosphate synthase / GTP cyclohydrolase II: ribB.
- 2-Polyprenyl-6-hydroxyphenol => 2-Polyprenyl-6-methoxyphenol. 2-Polyprenyl-6-hydroxyphenol + S-Adenosyl-L-methionine <=> 2-Polyprenyl-6-methoxyphenol + S-Adenosyl-L-homocysteine (R08769, EC 2.1.1.222). Catalysed by 2-polyprenyl-6-hydroxyphenyl methylase / 3-demethylubiquinone-9 3-methyltransferase: ubiG (ACMHLQ_12655).
- 3-Demethylubiquinol => Ubiquinol. S-Adenosyl-L-methionine + 3-Demethylubiquinol <=> S-Adenosyl-L-homocysteine + Ubiquinol (R12657, EC 2.1.1.64). Catalysed by 2-polyprenyl-6-hydroxyphenyl methylase / 3-demethylubiquinone-9 3-methyltransferase: ubiG.
- Cob(II)yrinate a,c diamide => Adenosyl cobyrinate a,c diamide. 2 ATP + 2 Cob(II)yrinate a,c diamide + [Reduced NADPH---hemoprotein reductase] <=> 2 Triphosphate + 2 Adenosyl cobyrinate a,c diamide + [Oxidized NADPH---hemoprotein reductase] (R12184, EC 2.5.1.17). Catalysed by cob(I)alamin adenosyltransferase: cobO (ACMHLQ_05985).
- Adenosyl cobyrinate hexaamide => Adenosyl cobinamide. ATP + Adenosyl cobyrinate hexaamide + (R)-1-Aminopropan-2-ol <=> ADP + Orthophosphate + Adenosyl cobinamide (R07302, EC 6.3.1.10). Catalysed by cobalamin biosynthesis protein CobC: cobD (ACMHLQ_15400).
- Adenosyl cobyrinate hexaamide => Adenosyl cobinamide phosphate. Adenosyl cobyrinate hexaamide + D-1-Aminopropan-2-ol O-phosphate + ATP <=> Adenosyl cobinamide phosphate + ADP + Orthophosphate (R06529, EC 6.3.1.10). Catalysed by cobalamin biosynthesis protein CobC: cobD.
- Dimethylbenzimidazole => N1-(5-Phospho-alpha-D-ribosyl)-5,6-dimethylbenzimidazole. Nicotinate D-ribonucleotide + Dimethylbenzimidazole <=> Nicotinate + N1-(5-Phospho-alpha-D-ribosyl)-5,6-dimethylbenzimidazole + H+ (R04148, EC 2.4.2.21). Catalysed by nicotinate-nucleotide--dimethylbenzimidazole phosphoribosyltransferase: cobT (ACMHLQ_19860).
- 3-Hydroxy-L-kynurenine => 3-Hydroxyanthranilate. 3-Hydroxy-L-kynurenine + H2O <=> 3-Hydroxyanthranilate + L-Alanine (R02668, EC 3.7.1.3). Catalysed by kynureninase: kynU (ACMHLQ_22730).
- Sirohydrochlorin => Siroheme. Siroheme + 2 H+ <=> Fe2+ + Sirohydrochlorin (R02864, EC 4.99.1.4). Catalysed by uroporphyrin-III C-methyltransferase / precorrin-2 dehydrogenase / sirohydrochlorin ferrochelatase: cysG.
- 6-(Hydroxymethyl)-7,8-dihydropterin => Dihydropteroate. 6-(Hydroxymethyl)-7,8-dihydropterin + 4-Aminobenzoate <=> Dihydropteroate + H2O (R03066, EC 2.5.1.15). Catalysed by dihydropteroate synthase: folP (ACMHLQ_04295).
- 6-Hydroxymethyl-7,8-dihydropterin diphosphate => Dihydropteroate. 6-Hydroxymethyl-7,8-dihydropterin diphosphate + 4-Aminobenzoate <=> Diphosphate + Dihydropteroate (R03067, EC 2.5.1.15). Catalysed by dihydropteroate synthase: folP.
- D-Glucose 1-phosphate => UDP-glucose. UTP + D-Glucose 1-phosphate <=> Diphosphate + UDP-glucose (R00289, EC 2.7.7.9). Catalysed by UTP--glucose-1-phosphate uridylyltransferase: galU (ACMHLQ_12785).
- O-Phospho-4-hydroxy-L-threonine => 2-Amino-3-oxo-4-phosphonooxybutyrate. O-Phospho-4-hydroxy-L-threonine + NAD+ <=> 2-Amino-3-oxo-4-phosphonooxybutyrate + NADH + H+ (R05681, EC 1.1.1.262). Catalysed by 4-hydroxythreonine-4-phosphate dehydrogenase: pdxA (ACMHLQ_23420).
- 2-Amino-3-oxo-4-phosphonooxybutyrate => 3-Amino-2-oxopropyl phosphate. 2-Amino-3-oxo-4-phosphonooxybutyrate <=> 3-Amino-2-oxopropyl phosphate + CO2 (R07406, EC 1.1.1.262). Catalysed by 4-hydroxythreonine-4-phosphate dehydrogenase: pdxA.
- Pyridoxine phosphate => Pyridoxal phosphate. Pyridoxine phosphate + Oxygen <=> Hydrogen peroxide + Pyridoxal phosphate (R00278, EC 1.4.3.5). Catalysed by pyridoxamine 5'-phosphate oxidase: pdxH (ACMHLQ_21295).
- Pantetheine 4'-phosphate => Dephospho-CoA. ATP + Pantetheine 4'-phosphate <=> Diphosphate + Dephospho-CoA (R03035, EC 2.7.7.3). Catalysed by pantetheine-phosphate adenylyltransferase: coaD (ACMHLQ_02790).
- L-Glutamine => Carbamoyl phosphate. 2 ATP + L-Glutamine + HCO3- + H2O <=> 2 ADP + Orthophosphate + L-Glutamate + Carbamoyl phosphate (R00575, EC 6.3.5.5). Catalysed by carbamoyl-phosphate synthase large subunit: carB (ACMHLQ_17695); carbamoyl-phosphate synthase small subunit: carA (ACMHLQ_04215).
- N-Carbamoyl-L-aspartate => (S)-Dihydroorotate. (S)-Dihydroorotate + H2O <=> N-Carbamoyl-L-aspartate (R01993, EC 3.5.2.3). Catalysed by dihydroorotase: pyrC (ACMHLQ_17130), pyrC (ACMHLQ_21075).
- Orotidine 5'-phosphate => UMP. Orotidine 5'-phosphate <=> UMP + CO2 (R00965, EC 4.1.1.23). Catalysed by orotidine-5'-phosphate decarboxylase: pyrF (ACMHLQ_09780).
- 3-Sulfopyruvate => Sulfoacetaldehyde. 3-Sulfopyruvate <=> Sulfoacetaldehyde + CO2 (R05774, EC 4.1.1.79). Catalysed by sulfopyruvate decarboxylase subunit alpha: comD (ACMHLQ_06865), comD (ACMHLQ_22890); sulfopyruvate decarboxylase subunit beta: comE (ACMHLQ_06870), comE (ACMHLQ_22895).
- (R)-Pantoate + beta-Alanine => Pantothenate. ATP + (R)-Pantoate + beta-Alanine <=> AMP + Diphosphate + Pantothenate (R02473, EC 6.3.2.1). Catalysed by pantoate--beta-alanine ligase: panC (ACMHLQ_00455).
- GTP => (8S)-3',8-Cyclo-7,8-dihydroguanosine 5'-triphosphate. GTP + S-Adenosyl-L-methionine + Reduced acceptor <=> (8S)-3',8-Cyclo-7,8-dihydroguanosine 5'-triphosphate + 5'-Deoxyadenosine + L-Methionine + Acceptor (R09394, EC 4.1.99.22). Catalysed by GTP 3',8-cyclase: moaA (ACMHLQ_20625).
- (8S)-3',8-Cyclo-7,8-dihydroguanosine 5'-triphosphate => Precursor Z. (8S)-3',8-Cyclo-7,8-dihydroguanosine 5'-triphosphate + H2O <=> Precursor Z + Diphosphate (R11372, EC 4.6.1.17). Catalysed by cyclic pyranopterin monophosphate synthase: moaC (ACMHLQ_21230).
- Molybdopterin => Adenylated molybdopterin. ATP + Molybdopterin <=> Diphosphate + Adenylated molybdopterin (R09726, EC 2.7.7.75). Catalysed by molybdopterin adenylyltransferase: moaB (ACMHLQ_17160).
- gamma-L-Glutamyl-L-cysteine => Glutathione. ATP + gamma-L-Glutamyl-L-cysteine + Glycine <=> ADP + Orthophosphate + Glutathione (R00497, EC 6.3.2.3). Catalysed by glutathione synthase: gshB (ACMHLQ_09475).
- Heme O => Heme A. Heme O + H2O + 2 Acceptor <=> Heme A + 2 Reduced acceptor (R07412, EC 1.17.99.9). Catalysed by heme a synthase: ctaA (ACMHLQ_22015).
- GTP => 7,8-Dihydroneopterin 3'-triphosphate. GTP + H2O <=> 7,8-Dihydroneopterin 3'-triphosphate + Formate (R00424, EC 3.5.4.16). Catalysed by GTP cyclohydrolase IB: folE2 (ACMHLQ_04360).
- L-Methionine => S-Adenosyl-L-methionine. Orthophosphate + Diphosphate + S-Adenosyl-L-methionine <=> ATP + L-Methionine + H2O (R00177, EC 2.5.1.6). Catalysed by S-adenosylmethionine synthetase: metK (ACMHLQ_18235).
- Nicotinamide => Nicotinate. Nicotinamide + H2O <=> Nicotinate + Ammonia (R01268, EC 3.5.1.19). Catalysed by nicotinamidase/pyrazinamidase: pncA (ACMHLQ_11745).
- Nicotinate => Nicotinate D-ribonucleotide. Nicotinate D-ribonucleotide + Diphosphate + ADP + Orthophosphate <=> Nicotinate + 5-Phospho-alpha-D-ribose 1-diphosphate + ATP + H2O + H+ (R01724, EC 6.3.4.21). Catalysed by nicotinate phosphoribosyltransferase: pncB (ACMHLQ_11740).
- Cob(I)alamin => Cobamide coenzyme. ATP + Cob(I)alamin <=> Triphosphate + Cobamide coenzyme (R01492, EC 2.5.1.17). Catalysed by cob(I)alamin adenosyltransferase: cobO.
- Reduced FMN => Dimethylbenzimidazole. Reduced FMN + Oxygen <=> Dimethylbenzimidazole + D-Erythrose 4-phosphate + H2O (R09083, EC 1.13.11.79). Catalysed by 5,6-dimethylbenzimidazole synthase: bluB (ACMHLQ_15235).

[Other genes on the map]
- folK (ACMHLQ_15500): 2-amino-4-hydroxy-6-hydroxymethyldihydropteridine diphosphokinase [K00950; EC 2.7.6.3]

[Modules complete in this genome]
- Adenine ribonucleotide biosynthesis, IMP => ADP,ATP (M00049)
- Coenzyme A biosynthesis, pantothenate => CoA (M00120)
- Lipoic acid biosynthesis, plants and bacteria, octanoyl-ACP => dihydrolipoyl-E2/H (M00881)
